Glycerophospholipid metabolism in Methylotenera sp. (strain 301)
Subsystem of Path2Models BMID000000141531, a genome-scale metabolic model of Methylotenera sp. (strain 301). It holds 22 reactions and 34 genes.
The model assigns no subsystems; reactions are grouped by the KEGG pathway of their KEGG reaction, so a group may be only a fragment of its pathway. Arrows are two-way because the pipeline did not curate directions.

1. CDP-diacylglycerol:L-serine 3-phosphatidyltransferase (MNXR58187_i), EC 2.7.8.8
   H(+) + CMP + 3-sn-phosphatidyl-L-serine <-> a CDP-diacylglycerol + L-serine  (intracellular)
   Genes: M301_2350 or MetaCyc_GHRP_2401_MONOMER

2. CTP:phosphatidate cytidyltransferase (MNXR5890_i), EC 2.7.7.41
   H(+) + diphosphate(3-) + a CDP-diacylglycerol <-> H(+) + a 1,2-diacylglycerol-3-phosphate + CTP(3-)  (intracellular)
   Genes: M301_1317 or M301_2183 or M301_2351 or MetaCyc_GHRP_1351_MONOMER or MetaCyc_GHRP_2229_MONOMER or MetaCyc_GHRP_2402_MONOMER

3. acyl-CoA:1-acyl-sn-glycerol-3-phosphate 2-O-acyltransferase (MNXR7806_i), EC 2.3.1.51
   a 1,2-diacylglycerol-3-phosphate + CoA <-> 1-acyl-sn-glycerol 3-phosphate + acyl-CoA  (intracellular)
   Genes: M301_0490 or M301_2147

4. acyl-CoA:sn-glycerol-3-phosphate 1-O-acyltransferase (MNXR6027_i), EC 2.3.1.15
   CoA + 1-acyl-sn-glycerol 3-phosphate <-> acyl-CoA + sn-glycerol 3-phosphate(2-)  (intracellular)
   Genes: M301_1334 or M301_2495 or MetaCyc_GHRP_2548_MONOMER

5. sn-Glycerol-3-phosphate:NAD+ 2-oxidoreductase (MNXR2438_i), EC 1.1.1.261, 1.1.1.8, 1.1.1.94
   H(+) + NADH(2-) + glycerone phosphate <-> sn-glycerol 3-phosphate(2-) + NAD(+)  (intracellular)
   Genes: M301_0575

6. sn-Glycerol-3-phosphate:NADP+ 2-oxidoreductase (MNXR2439_i), EC 1.1.1.261, 1.1.1.94
   H(+) + NADPH + glycerone phosphate <-> NADP(+) + sn-glycerol 3-phosphate(2-)  (intracellular)
   Genes: M301_0575 or MetaCyc_GHRP_595_MONOMER

7. Phosphatidylglycerophosphate phosphohydrolase (MNXR56093_i), EC 3.1.3.27
   H2O + 3-(3-sn-phosphatidyl)-sn-glycerol 1-phosphate <-> sn-glycerol 3-phosphate(2-) + phosphate  (intracellular)
   Genes: M301_2176 or MetaCyc_GHRP_2222_MONOMER

8. CDP-diacylglycerol:sn-glycerol-3-phosphate 3-phosphatidyltransferase (MNXR1099_i), EC 2.7.8.5
   H(+) + CMP + 3-(3-sn-phosphatidyl)-sn-glycerol 1-phosphate <-> a CDP-diacylglycerol + sn-glycerol 3-phosphate(2-)  (intracellular)
   Genes: M301_0712 or M301_2184 or MetaCyc_GHRP_738_MONOMER

9. CDP-diacylglycerol:phosphatidylglycerol 3-phosphatidyltransferase (MNXR59314_i), EC 2.7.8.-, 2.7.8.5
   H(+) + CMP + a cardiolipin <-> a CDP-diacylglycerol + sn-glycerol 3-phosphate(2-)  (intracellular)
   Genes: M301_0983 or M301_1951

10. R07390 (MNXR56282_i), EC 2.7.8.-
   alditol + a cardiolipin <-> 2 sn-glycerol 3-phosphate(2-)  (intracellular)
   Genes: M301_0983 or M301_1951

11. ATP:1,2-diacylglycerol 3-phosphotransferase (MNXR1417_i), EC 2.7.1.107
   H(+) + a 1,2-diacylglycerol-3-phosphate + ADP <-> ATP + 1,2-diacyl-sn-glycerol  (intracellular)
   Genes: M301_0185 or MetaCyc_GHRP_50_MONOMER or MetaCyc_GHRP_199_MONOMER

12. 1,2-diacyl-sn-glycerol 3-phosphate phosphohydrolase (MNXR4097_i), EC 3.1.3.4, 3.1.3.81
   1,2-diacyl-sn-glycerol + phosphate <-> a 1,2-diacylglycerol-3-phosphate + H2O  (intracellular)
   Genes: M301_0185

13. CTP:1,2-diacyl-sn-glycerol 3-phosphotransferase (MNXR61271_i), EC 2.7.1.174
   H(+) + a 1,2-diacylglycerol-3-phosphate + CDP <-> 1,2-diacyl-sn-glycerol + CTP(3-)  (intracellular)
   Genes: M301_0185

14. L-1-phosphatidylethanolamine:L-serine phosphatidyltransferase (MNXR57369_i), EC 2.7.8.29
   ethanolamine + 3-sn-phosphatidyl-L-serine <-> sn-glycero-3-phosphoethanolamine zwitterion + L-serine  (intracellular)
   Genes: M301_0628

15. Phosphatidylethanolamine 2-acylhydrolase (MNXR56216_i), EC 3.1.1.4
   H2O + sn-glycero-3-phosphoethanolamine zwitterion <-> H(+) + fatty acid anion + 1-acyl-sn-glycero-3-phosphoethanolamine  (intracellular)
   Genes: M301_0416 or MetaCyc_GHRP_435_MONOMER

16. Phosphatidylcholine 1-acylhydrolase (MNXR56256_i), EC 3.1.1.32
   H(+) + 2-acylglycerophosphocholine + fatty acid anion <-> H(+) + a 1,2-diacyl-sn-glycero-3-phosphocholine + H2O  (intracellular)
   Genes: M301_0416

17. Phosphatidylcholine 2-acylhydrolase (MNXR59236_i), EC 3.1.1.4
   H(+) + fatty acid anion + 1-acylglycerophosphocholine <-> H(+) + a 1,2-diacyl-sn-glycero-3-phosphocholine + H2O  (intracellular)
   Genes: M301_0416 or MetaCyc_GHRP_435_MONOMER

18. Phosphatidylserine 1-acylhydrolase (MNXR59587_i), EC 3.1.1.32
   H2O + 3-sn-phosphatidyl-L-serine <-> 2-acyl-sn-glycero-3-phosphoserine + fatty acid anion  (intracellular)
   Genes: M301_0416

19. Phosphatidylethanolamine 1-acylhydrolase (MNXR56235_i), EC 3.1.1.32
   H2O + sn-glycero-3-phosphoethanolamine zwitterion <-> H(+) + fatty acid anion + 2-acyl-sn-glycero-3-phosphoethanolamine  (intracellular)
   Genes: M301_0416

20. 2-Acyl-sn-glycero-3-phosphoethanolamine O-acyltransferase (MNXR59726_i), EC 2.3.1.40
   2-acyl-sn-glycero-3-phosphoethanolamine + acyl-[acyl-carrier protein] <-> sn-glycero-3-phosphoethanolamine zwitterion + holo-[acyl-carrier protein]  (intracellular)
   Genes: M301_2644

21. Phsophatidyl-L-serine carboxy-lyase (MNXR56304_i), EC 4.1.1.65
   H(+) + 3-sn-phosphatidyl-L-serine <-> CO(2) + sn-glycero-3-phosphoethanolamine zwitterion  (intracellular)
   Genes: M301_0628 or MetaCyc_GHRP_648_MONOMER

22. ethanolamine ammonia-lyase (acetaldehyde-forming) (MNXR1921_i), EC 4.3.1.7
   NH4(+) + acetaldehyde <-> ethanolamine  (intracellular)
   Genes: M301_2691 or M301_2692 or MetaCyc_GHRP_2743_MONOMER or MetaCyc_GHRP_2744_MONOMER

Genes: M301_2350, MetaCyc_GHRP_2401_MONOMER, M301_0490, M301_2147, M301_1334, M301_2495, MetaCyc_GHRP_2548_MONOMER, M301_0185, MetaCyc_GHRP_50_MONOMER, MetaCyc_GHRP_199_MONOMER, M301_0416, MetaCyc_GHRP_435_MONOMER, M301_0575, MetaCyc_GHRP_595_MONOMER, M301_2691, M301_2692, MetaCyc_GHRP_2743_MONOMER, MetaCyc_GHRP_2744_MONOMER, M301_2176, MetaCyc_GHRP_2222_MONOMER, M301_1317, M301_2183, M301_2351, MetaCyc_GHRP_1351_MONOMER, MetaCyc_GHRP_2229_MONOMER, MetaCyc_GHRP_2402_MONOMER, M301_0628, MetaCyc_GHRP_648_MONOMER, M301_2644, M301_0712, M301_2184, MetaCyc_GHRP_738_MONOMER, M301_0983, M301_1951